Pathway: Pentose phosphate pathway - Paraburkholderia sp. 22B1P
KEGG pathway pazz00030
Organism: Paraburkholderia sp. 22B1P (Prokaryotes > Bacteria > Betaproteobacteria > Paraburkholderia)
The steps and any description are KEGG's general ones. This genome's genes are matched to them by orthology.
Only part of this genome's gene assignments is listed here.
Class: Metabolism > Carbohydrate metabolism

## Pentose phosphate pathway (Pentose phosphate cycle) (module M00004, complete in this genome)
Step 1: beta-D-Glucose 6-phosphate => D-Glucono-1,5-lactone 6-phosphate. beta-D-Glucose 6-phosphate + NADP+ <=> D-Glucono-1,5-lactone 6-phosphate + NADPH + H+ (R02736, EC 1.1.1.363, 1.1.1.49). Catalysed by glucose-6-phosphate 1-dehydrogenase: zwf (PBP221_06790), zwf (PBP221_25700), zwf (PBP221_42730). Alternatively: beta-D-Glucose 6-phosphate + NAD+ <=> D-Glucono-1,5-lactone 6-phosphate + NADH + H+ (R10907, EC 1.1.1.363). Catalysed by glucose-6-phosphate 1-dehydrogenase: zwf.
Step 2: D-Glucono-1,5-lactone 6-phosphate => 6-Phospho-D-gluconate. D-Glucono-1,5-lactone 6-phosphate + H2O <=> 6-Phospho-D-gluconate (R02035, EC 3.1.1.31). Catalysed by 6-phosphogluconolactonase: pgl (PBP221_06780); 6-phosphogluconolactonase: PBP221_23130, PBP221_72740.
Step 3: 6-Phospho-D-gluconate => D-Ribulose 5-phosphate. 6-Phospho-D-gluconate + NADP+ <=> D-Ribulose 5-phosphate + CO2 + NADPH + H+ (R01528, EC 1.1.1.44). Catalysed by 6-phosphogluconate dehydrogenase: gnd (PBP221_37270), gndA (PBP221_40210). Alternatively: 6-Phospho-D-gluconate + NAD+ <=> D-Ribulose 5-phosphate + CO2 + NADH + H+ (R10221, EC 1.1.1.343). Catalysed by 6-phosphogluconate dehydrogenase: gnd, gndA.
Step 4: D-Ribulose 5-phosphate <=> D-Xylulose 5-phosphate (R01529, EC 5.1.3.1). Catalysed by ribulose-phosphate 3-epimerase: rpe (PBP221_28800).
Step 5: From the product of step 3: D-Ribulose 5-phosphate <=> D-Ribose 5-phosphate. D-Ribose 5-phosphate <=> D-Ribulose 5-phosphate (R01056, EC 5.3.1.6). Catalysed by ribose 5-phosphate isomerase A: rpiA (PBP221_19570).
Step 6: D-Ribose 5-phosphate + D-Xylulose 5-phosphate <=> Sedoheptulose 7-phosphate + D-Glyceraldehyde 3-phosphate. Sedoheptulose 7-phosphate + D-Glyceraldehyde 3-phosphate <=> D-Ribose 5-phosphate + D-Xylulose 5-phosphate (R01641, EC 2.2.1.1). Catalysed by transketolase: tkt (PBP221_27810), PBP221_72780, PBP221_72790, tkt (PBP221_72830), PBP221_78550, PBP221_78560.
Step 7: Sedoheptulose 7-phosphate + D-Glyceraldehyde 3-phosphate <=> D-Erythrose 4-phosphate + D-Fructose 6-phosphate (R08575, EC 2.2.1.2). Catalysed by transaldolase: tal (PBP221_23270).
Step 8: D-Erythrose 4-phosphate + D-Xylulose 5-phosphate <=> D-Fructose 6-phosphate + D-Glyceraldehyde 3-phosphate. D-Fructose 6-phosphate + D-Glyceraldehyde 3-phosphate <=> D-Erythrose 4-phosphate + D-Xylulose 5-phosphate (R01067, EC 2.2.1.1). Catalysed by transketolase: tkt, PBP221_72780, PBP221_72790, PBP221_78550, PBP221_78560.
Step 9: D-Fructose 6-phosphate <=> alpha-D-Glucose 6-phosphate. alpha-D-Glucose 6-phosphate <=> D-Fructose 6-phosphate (R13199, EC 5.3.1.9). Catalysed by glucose-6-phosphate isomerase: pgi (PBP221_16810).
Step 10: alpha-D-Glucose 6-phosphate <=> beta-D-Glucose 6-phosphate (R02739, EC 5.3.1.9). Catalysed by glucose-6-phosphate isomerase: pgi.

## Entner-Doudoroff pathway, glucose-6P => glyceraldehyde-3P + pyruvate (module M00008, complete in this genome)
Step 1: beta-D-Glucose 6-phosphate => D-Glucono-1,5-lactone 6-phosphate. Reaction R02736 (zwf), as in step 1 of module M00004.
Step 2: D-Glucono-1,5-lactone 6-phosphate => 6-Phospho-D-gluconate. Reaction R02035 (pgl, PBP221_23130, PBP221_72740), as in step 2 of module M00004.
Step 3: 6-Phospho-D-gluconate => 2-Dehydro-3-deoxy-6-phospho-D-gluconate. 6-Phospho-D-gluconate <=> 2-Dehydro-3-deoxy-6-phospho-D-gluconate + H2O (R02036, EC 4.2.1.12). Catalysed by phosphogluconate dehydratase: edd (PBP221_27630).
Step 4: 2-Dehydro-3-deoxy-6-phospho-D-gluconate <=> D-Glyceraldehyde 3-phosphate + Pyruvate (R05605, EC 4.1.2.14). Catalysed by 2-dehydro-3-deoxyphosphogluconate aldolase / (4S)-4-hydroxy-2-oxoglutarate aldolase: eda (PBP221_27620).

## Further reactions
- D-Fructose 1,6-bisphosphate <=> D-Glyceraldehyde 3-phosphate. D-Fructose 1,6-bisphosphate <=> Glycerone phosphate + D-Glyceraldehyde 3-phosphate (R01068, EC 4.1.2.13). Catalysed by fructose-bisphosphate aldolase, class I: PBP221_50760; fructose-bisphosphate aldolase, class II: fba (PBP221_04780).
- D-Ribose 5-phosphate <=> 5-Phospho-alpha-D-ribose 1-diphosphate. ATP + D-Ribose 5-phosphate <=> AMP + 5-Phospho-alpha-D-ribose 1-diphosphate (R01049, EC 2.7.6.1). Catalysed by ribose-phosphate pyrophosphokinase: PBP221_03290.
- 2-Dehydro-3-deoxy-D-gluconate => 2-Dehydro-3-deoxy-6-phospho-D-gluconate. ATP + 2-Dehydro-3-deoxy-D-gluconate <=> ADP + 2-Dehydro-3-deoxy-6-phospho-D-gluconate (R01541, EC 2.7.1.45). Catalysed by 2-dehydro-3-deoxygluconokinase: PBP221_14710, PBP221_17880.
- D-Xylulose 5-phosphate => D-Glyceraldehyde 3-phosphate. D-Xylulose 5-phosphate + Orthophosphate <=> Acetyl phosphate + D-Glyceraldehyde 3-phosphate + H2O (R01621, EC 4.1.2.9). Catalysed by xylulose-5-phosphate/fructose-6-phosphate phosphoketolase: PBP221_44870.
- D-Fructose 1,6-bisphosphate => D-Fructose 6-phosphate. D-Fructose 1,6-bisphosphate + H2O <=> D-Fructose 6-phosphate + Orthophosphate (R00762, EC 3.1.3.11). Catalysed by fructose-1,6-bisphosphatase I: PBP221_07380, PBP221_72170.
- alpha-D-Glucose 6-phosphate <=> beta-D-Fructose 6-phosphate (R02740, EC 5.3.1.9). Catalysed by glucose-6-phosphate isomerase: pgi.
- D-Gluconic acid => 6-Phospho-D-gluconate. ATP + D-Gluconic acid <=> ADP + 6-Phospho-D-gluconate (R01737, EC 2.7.1.12). Catalysed by gluconokinase: PBP221_27600.
- D-Gluconic acid <=> 2-Keto-D-gluconic acid. D-Gluconic acid + NADP+ <=> 2-Keto-D-gluconic acid + NADPH + H+ (R01739, EC 1.1.1.215). Catalysed by glyoxylate/hydroxypyruvate/2-ketogluconate reductase: PBP221_08770, PBP221_14730.
- D-Gluconic acid => 2-Keto-D-gluconic acid. D-Gluconic acid + FAD <=> 2-Keto-D-gluconic acid + FADH2 (R01741, EC 1.1.99.3). Catalysed by gluconate 2-dehydrogenase (acceptor) , cytochrome c subunit: PBP221_43620.
- D-Glucose => D-Glucono-1,5-lactone. D-Glucose + Quinone <=> D-Glucono-1,5-lactone + Hydroquinone (R00305, EC 1.1.5.9). Catalysed by glucose dehydrogenase: PBP221_36150.
- D-Glucono-1,5-lactone => D-Gluconic acid. D-Glucono-1,5-lactone + H2O <=> D-Gluconic acid (R01519, EC 3.1.1.17). Catalysed by gluconolactonase: PBP221_54710, PBP221_66660.
- D-Ribose <=> D-Ribose 5-phosphate. ATP + D-Ribose <=> ADP + D-Ribose 5-phosphate (R01051, EC 2.7.1.15). Catalysed by ribokinase: rbsK (PBP221_14920), rbsK (PBP221_45090), rbsK (PBP221_51160).
- alpha-D-Ribose 1-phosphate <=> D-Ribose 5-phosphate (R01057, EC 5.4.2.2). Catalysed by phosphomannomutase / phosphoglucomutase: PBP221_24850.
- 2-Deoxy-D-ribose 5-phosphate <=> D-Glyceraldehyde 3-phosphate. 2-Deoxy-D-ribose 5-phosphate <=> D-Glyceraldehyde 3-phosphate + Acetaldehyde (R01066, EC 4.1.2.4). Catalysed by deoxyribose-phosphate aldolase: deoC (PBP221_51190).
- Deoxyribose <=> 2-Deoxy-D-ribose 5-phosphate. 2-Deoxy-D-ribose 5-phosphate + ADP <=> Deoxyribose + ATP (R02750, EC 2.7.1.15). Catalysed by ribokinase: rbsK.
- D-Glucose => D-Glucono-1,5-lactone. D-Glucose + Ubiquinone <=> D-Glucono-1,5-lactone + Ubiquinol (R06620, EC 1.1.5.2). Catalysed by quinoprotein glucose dehydrogenase: PBP221_80250.
- D-Ribose 1,5-bisphosphate => 5-Phospho-alpha-D-ribose 1-diphosphate. D-Ribose 1,5-bisphosphate + ATP <=> 5-Phospho-alpha-D-ribose 1-diphosphate + ADP (R06836, EC 2.7.4.23). Catalysed by ribose 1,5-bisphosphokinase: phnN (PBP221_51730).

## Modules complete in this genome
- Pentose phosphate pathway (Pentose phosphate cycle) (M00004)
- PRPP biosynthesis, ribose-5P => PRPP (M00005)
- Pentose phosphate pathway, oxidative phase, glucose-6P => ribulose-5P (M00006)
- Pentose phosphate pathway, non-oxidative phase, fructose-6P => ribose-5P (M00007)
- Entner-Doudoroff pathway, glucose-6P => glyceraldehyde-3P + pyruvate (M00008)
